output_pathwaytools_IAI1 (PaulineGHG/aucomana): allantoin degradation IV (anaerobic)
Organism: an organism or community that the file does not name
4 reactions and 6 genes.

1. ureidoglycolate dehydrogenase
   (S)-ureidoglycolate + NAD(P)+ -> N-carbamoyl-2-oxoglycine + NAD(P)H + H+  (cytosol)
   Genes: ECIAI1_0519

2. putative carbamate kinase
   carbamate + ATP <-> carbamoyl phosphate + ADP  (cytosol)
   Genes: (ECIAI1_0320) or (ECIAI1_2994) or (ECIAI1_0033) or (ECIAI1_0523) or (ECIAI1_0034)

3. cyanase
   carbamate + 2 H+ -> CO2 + ammonium  (cytosol)

4. ureidoglycolate dehydrogenase
   (S)-ureidoglycolate + NAD+ -> N-carbamoyl-2-oxoglycine + NADH + H+  (cytosol)
   Genes: ECIAI1_0519